One subsystem of UTI89 (AuReMe/MeneVal), a genome-scale metabolic model of an organism or community that the file does not name: 3 reactions and 5 genes.

1. CobT, subunit of dimethylbenzimidazole phosphoribosyltransferase
   β-nicotinate D-ribonucleotide + 2-methyladenine -> nicotinate + 2-methyladenine ribotide phosphate + H+  (cytosol)
   Genes: (UTI89_C2229) or (UTI89_C1249) or (UTI89_C1248)

2. cobalamin 5'-phosphate synthase / cobalamin synthase
   adenosylcobinamide-GDP + 2-methyladenine ribotide phosphate -> Coα-[α-(2-methyladenin-9-yl)]-Coβ-adenosylcobamide 5'-phosphate + GMP + H+  (cytosol)
   Genes: UTI89_C2230

3. alpha-ribazole-5'-phosphate phosphatase
   Coα-[α-(2-methyladenin-9-yl)]-Coβ-adenosylcobamide 5'-phosphate + H2O -> Coα-[α-(2-methyladenin-7-yl)]-Coβ-adenosylcobamide + phosphate  (cytosol)
   Genes: UTI89_C0641

Subsystem: 2-methyladeninyl adenosylcobamide biosynthesis from adenosylcobinamide-GDP